D-Glutamine and D-glutamate metabolism in Acinetobacter sp. N54.MGS-139
Subsystem of 1637509.0 (lanl/friendlyNets), a genome-scale metabolic model of Acinetobacter sp. N54.MGS-139. It holds 3 reactions and 4 genes.
The model file names no subsystems; reactions are grouped by the subsystem or pathway that their identifiers have in BiGG, VMH, KEGG or MetaCyc, so a group may be only a fragment of its pathway.

reaction | equation | compartment | EC | gene rule | PMID
rxn02286_c0: UDP-N-acetylmuramate:L-alanine ligase (ADP-forming) | ATP + L-Alanine + UDP-MurNAc -> UDP-N-acetylmuramoyl-L-alanine + ADP + Phosphate + H+ | cytosol | 6.3.2.8 | WP_019767379.1 | -
rxn02008_c0: UDP-N-acetylmuramoyl-L-alanine:D-glutamate ligase(ADP-forming) | D-Glutamate + ATP + UDP-N-acetylmuramoyl-L-alanine -> ADP + Phosphate + H+ + UDP-N-acetylmuramoyl-L-alanyl-D-glutamate | cytosol | 6.3.2.9 | WP_032006840.1 | -
rxn00193_c0: glutamate racemase | L-Glutamate <-> D-Glutamate | cytosol | 5.1.1.3 | WP_016806054.1 or WP_032006656.1 | -

Genes: WP_019767379.1, WP_032006840.1, WP_016806054.1, WP_032006656.1